Campylobacter_jejuni_subsp._jejuni_84-25_SEED_model (yw595/SEED): Polyamine Metabolism
Organism: Campylobacter jejuni subsp. jejuni
3 reactions and 3 genes.

1. L-Arginine carboxy-lyase (rxn00405), EC 4.1.1.19
   L-Arginine + H+ -> CO2 + Agmatine  (cytosol)
   Genes: peg.585

2. Agmatine iminohydrolase (rxn01029), EC 3.5.3.12
   H2O + Agmatine -> NH3 + N-Carbamoylputrescine  (cytosol)
   Genes: peg.804

3. N-Carbamoylputrescine amidohydrolase (rxn00853), EC 3.5.1.53
   H2O + 2 H+ + N-Carbamoylputrescine -> CO2 + NH3 + Putrescine  (cytosol)
   Genes: peg.806

Genes: peg.806, peg.585, peg.804